SRR9221915.asm1 (Gibbons-Lab/2021_microbiome_course_data): Folate biosynthesis
Organism: an organism or community that the file does not name
4 reactions and 4 genes.
The model file names no subsystems; reactions are grouped by the subsystem or pathway that their identifiers have in BiGG, VMH, KEGG or MetaCyc, so a group may be only a fragment of its pathway.

reaction | equation | compartment | EC | gene rule | PMID
DACL | 4-aminobenzoate-glutamate + H2O + H+ <=> 4-Aminobenzoate + D-Glutamate | cytosol | - | k141_10_12 or k141_39_26 | -
DHPS: Dihydropteroate synthase | 2 Amino 4 hydroxy 6 hydroxymethyl 7 8 dihydropteridine + 4-Aminobenzoate => Dihydropteroate + H2O | cytosol | - | k141_54_243 | -
DHNPA_1: Dihydroneopterin aldolase | Dihydroneopterin => 2 Amino 4 hydroxy 6 hydroxymethyl 7 8 dihydropteridine + Glycolaldehyde | cytosol | - | k141_54_244 | -
THFOR1: 5,6,7,8-Tetrahydrofolate:NAD+ oxidoreductase | Folate + 2 H+ + 2 NADH => 2 NAD+ + 5,6,7,8-Tetrahydrofolate | cytosol | 1.5.1.3 | - | -

Genes: k141_10_12, k141_39_26, k141_54_244, k141_54_243